Pathway: Sulfur cycle - Cherax quadricarinatus (Australian red claw crayfish)
KEGG pathway cqd01320
Organism: Cherax quadricarinatus (Australian red claw crayfish) (Eukaryotes > Animals > other Arthropods > Crustaceans)
The steps and any description are KEGG's general ones. This genome's genes are matched to them by orthology.
Class: Pathway map

Sulfur is one of the six most common chemical elements CHNOPS that constitute living organisms. This map shows a biogeochemical cycle of sulfur compounds and how different microorganisms are responsible for chemical transformations under different environments including atmospheric, hydrospheric and lithospheric environments. Details of chemical reactions and responsible enzymes are shown in map00920 for Sulfur metabolism. Here chemical transformations are represented by KEGG modules, including sulfur reduction from elemental sulfur to hydrogen sulfide by sulfur-reducing bacteria and archaea, sulfide oxidation from hydrogen sulfide to elemental sulfur by sulfur-oxidizing phototrophs, sulfur oxidataion from thiosulfate to sulfate by sulfur-oxidizing chemotrophs, dissimilatory sulfate reduction by sulfate-reducing bacteria and archaea, and assimilatory sulfate reduction by both prokaryotes and eukaryotes excluding animals.

Reactions:
- Sulfate => Adenylyl sulfate. ATP + Sulfate <=> Diphosphate + Adenylyl sulfate (R00529, EC 2.7.7.4). Catalysed by 3'-phosphoadenosine 5'-phosphosulfate synthase: 138850948.
- Adenylyl sulfate => 3'-Phosphoadenylyl sulfate. ATP + Adenylyl sulfate <=> ADP + 3'-Phosphoadenylyl sulfate (R00509, EC 2.7.1.25). Catalysed by 3'-phosphoadenosine 5'-phosphosulfate synthase: 138850948.
